Pyrimidine metabolism in Gracilinema caldarium DSM 7334
Subsystem of KBase model GCF_000219725.1, a genome-scale metabolic model of Gracilinema caldarium DSM 7334. It holds 45 reactions and 37 genes.
The model file names no subsystems; reactions are grouped by the subsystem or pathway that their identifiers have in BiGG, VMH, KEGG or MetaCyc, so a group may be only a fragment of its pathway.

1. ATP:CMP phosphotransferase, EC 2.7.4.14, 2.7.4.25
   ATP + CMP + H+ <=> ADP + CDP  (cytosol)
   Genes: SPICA_RS07005 and SPICA_RS08020
   KEGG R00512

2. ATP:CDP phosphotransferase, EC 2.7.4.6
   ATP + CDP <=> ADP + CTP  (cytosol)
   Genes: SPICA_RS02530 and SPICA_RS04235
   KEGG R00570

3. 2'-Deoxyuridine 5'-triphosphate:oxydized-thioredoxin 2'-oxidoreductase, EC 1.17.4.2
   CTP + trdrd => H2O + dCTP + trdox  (cytosol)
   Genes: SPICA_RS05610 and SPICA_RS05615
   KEGG R02022

4. ATP:dCDP phosphotransferase, EC 2.7.4.6
   ATP + dCDP <=> ADP + dCTP  (cytosol)
   Genes: SPICA_RS02530 and SPICA_RS04235
   KEGG R02326

5. NADPH:oxidized-thioredoxin oxidoreductase, EC 1.6.4.5, 1.8.1.9
   NADPH + H+ + trdox <=> NADP + trdrd  (cytosol)
   Genes: SPICA_RS04290 and SPICA_RS04930
   KEGG R02016

6. 2'-Deoxyuridine 5'-triphosphate:oxydized-thioredoxin 2'-oxidoreductase, EC 1.17.4.2
   UTP + trdrd => H2O + dUTP + trdox  (cytosol)
   Genes: SPICA_RS05610 and SPICA_RS05615
   KEGG R02023

7. ATP:dUDP phosphotransferase, EC 2.7.4.6
   ATP + dUDP <=> ADP + dUTP  (cytosol)
   Genes: SPICA_RS04235 and SPICA_RS02530
   KEGG R02331

8. UTP:ammonia ligase(ADP-forming), EC 6.3.4.2
   ATP + NH3 + UTP <=> ADP + Phosphate + CTP + 2 H+  (cytosol)
   Genes: SPICA_RS13985
   KEGG R00571

9. ATP:dCMP phosphotransferase, EC 2.7.4.14, 2.7.4.25
   ATP + H+ + dCMP <=> ADP + dCDP  (cytosol)
   Genes: SPICA_RS07005 and SPICA_RS08020
   KEGG R01665

10. 2'-Deoxycytidine 5'-monophosphate phosphohydrolase, EC 3.1.3.-, 3.1.3.5
   H2O + dCMP => Phosphate + Deoxycytidine  (cytosol)
   Genes: SPICA_RS00670 and SPICA_RS09395
   KEGG R01664

11. Deoxycytidine aminohydrolase, EC 3.5.4.14, 3.5.4.5
   H2O + H+ + Deoxycytidine => NH3 + Deoxyuridine  (cytosol)
   Genes: SPICA_RS05285
   KEGG R02485

12. ATP:deoxyuridine 5'-phosphotransferase, EC 2.7.1.21
   ATP + Deoxyuridine <=> ADP + H+ + dUMP  (cytosol)
   Genes: SPICA_RS05295
   KEGG R02099

13. ATP:dUMP phosphotransferase, EC 2.7.4.4, 2.7.4.9
   ATP + H+ + dUMP <=> ADP + dUDP  (cytosol)
   Genes: SPICA_RS03345
   KEGG R02098

14. 2'-Deoxyuridine 5'-monophosphate phosphohydrolase, EC 3.1.3.5
   H2O + dUMP => Phosphate + Deoxyuridine  (cytosol)
   Genes: (SPICA_RS00670 and SPICA_RS09395) or SPICA_RS11045
   KEGG R02102

15. deoxyuridine:orthophosphate 2-deoxy-D-ribosyltransferase, EC 2.4.2.1, 2.4.2.23, 2.4.2.3
   Phosphate + Deoxyuridine <=> Uracil + deoxyribose-1-phosphate  (cytosol)
   Genes: (SPICA_RS03830 and SPICA_RS01870) or SPICA_RS10015
   KEGG R02484

16. uracil hydro-lyase (adding D-ribose 5-phosphate;pseudouridine-5'-phosphate-forming), EC 3.2.-.-, 4.2.1.70
   Uracil + ribose-5-phosphate => H2O + Pseudouridine 5'-phosphate  (cytosol)
   Genes: (SPICA_RS02535 and SPICA_RS06895 and SPICA_RS06140) or (SPICA_RS08050 and SPICA_RS05305 and SPICA_RS07000 and SPICA_RS13520 and SPICA_RS13890)
   KEGG R01055

17. UMP:diphosphate phospho-alpha-D-ribosyltransferase, EC 2.4.2.9
   Uracil + PRPP => PPi + H+ + UMP  (cytosol)
   Genes: SPICA_RS07600
   KEGG R00966

18. Uridine 5'-monophosphate phosphohydrolase, EC 3.1.3.5
   H2O + UMP => Phosphate + Uridine  (cytosol)
   Genes: SPICA_RS00670 and SPICA_RS09395
   KEGG R00963

19. Uridine:phosphate alpha-D-ribosyltransferase, EC 2.4.2.2, 2.4.2.3
   Phosphate + Uridine <=> Uracil + Ribose 1-phosphate  (cytosol)
   Genes: SPICA_RS10015
   KEGG R01876

20. Cytidine:orthophosphate alpha-D-ribosyltransferase, EC 2.4.2.2
   Phosphate + Cytidine <=> Cytosine + Ribose 1-phosphate  (cytosol)
   Genes: SPICA_RS10015
   KEGG R02296

21. GTP:uridine 5'-phosphotransferase, EC 2.7.1.48
   GTP + Uridine <=> GDP + H+ + UMP  (cytosol)
   Genes: SPICA_RS08475 and SPICA_RS13855
   KEGG R00968

22. ATP:UMP phosphotransferase, EC 2.7.4.14, 2.7.4.22, 2.7.4.4
   ATP + H+ + UMP <=> ADP + UDP  (cytosol)
   Genes: SPICA_RS03345
   KEGG R00158

23. ATP:uridine 5'-phosphotransferase, EC 2.7.1.48
   ATP + Uridine <=> ADP + H+ + UMP  (cytosol)
   Genes: SPICA_RS13855 and SPICA_RS08475
   KEGG R00964

24. ITP:uridine 5'-phosphotransferase, EC 2.7.1.48
   ITP + Uridine <=> H+ + IDP + UMP  (cytosol)
   Genes: SPICA_RS13855 and SPICA_RS08475
   KEGG R00970

25. ITP:cytidine 5'-phosphotransferase, EC 2.7.1.48
   ITP + Cytidine <=> CMP + H+ + IDP  (cytosol)
   Genes: SPICA_RS07005 and SPICA_RS08020
   KEGG R00962

26. 5,10-methylenetetrahydrofolate,NADPH:dUMP C-methyltransferase, EC 2.1.1.148
   5-10-Methylenetetrahydrofolate + dUMP + FADH2 => FAD + H+ + Tetrahydrofolate + dTMP  (cytosol)
   KEGG R06613

27. Thymidylate 5'-phosphohydrolase, EC 3.1.3.35, 3.1.3.5
   H2O + dTMP => Phosphate + Thymidine  (cytosol)
   Genes: SPICA_RS00670 and SPICA_RS09395
   KEGG R01569

28. ATP:thymidine 5'-phosphotransferase, EC 2.7.1.21
   ATP + Thymidine <=> ADP + H+ + dTMP  (cytosol)
   Genes: SPICA_RS05295
   KEGG R01567

29. ATP:dTMP phosphotransferase, EC 2.7.4.12, 2.7.4.13, 2.7.4.9
   ATP + H+ + dTMP <=> ADP + dTDP  (cytosol)
   Genes: SPICA_RS06840
   KEGG R02094

30. ATP:dTDP phosphotransferase, EC 2.7.4.6
   ATP + dTDP <=> ADP + TTP  (cytosol)
   Genes: SPICA_RS02530 and SPICA_RS04235
   KEGG R02093

31. dCMP aminohydrolase, EC 3.5.4.12
   H2O + H+ + dCMP => NH3 + dUMP  (cytosol)
   Genes: SPICA_RS05165
   KEGG R01663

32. Orotidine-5'-phosphate:diphosphate phospho-alpha-D-ribosyl-transferase, EC 2.4.2.10
   PRPP + Orotate => PPi + H+ + Orotidylic acid  (cytosol)
   Genes: SPICA_RS12970
   KEGG R01870

33. orotidine-5'-phosphate carboxy-lyase (UMP-forming), EC 4.1.1.23
   H+ + Orotidylic acid => CO2 + UMP  (cytosol)
   KEGG R00965

34. (S)-Dihydroorotate amidohydrolase, EC 3.5.2.3
   H2O + S-Dihydroorotate <=> H+ + N-Carbamoyl-L-aspartate  (cytosol)
   Genes: SPICA_RS15075
   KEGG R01993

35. 2',3'-Cyclic CMP 3'-nucleotidohydrolase, EC 3.1.4.16
   H2O + 2',3'-Cyclic CMP => H+ + 3'-CMP  (cytosol)
   Genes: SPICA_RS09395
   KEGG R03929

36. Cytidine-5'-monophosphate phosphohydrolase, EC 3.1.3.5, 3.1.3.91
   H2O + CMP => Phosphate + Cytidine  (cytosol)
   Genes: SPICA_RS00670 and SPICA_RS09395
   KEGG R00511

37. GTP:cytidine 5'-phosphotransferase, EC 2.7.1.-, 2.7.1.48
   GTP + Cytidine <=> GDP + CMP + H+  (cytosol)
   Genes: SPICA_RS13855 and SPICA_RS08475
   KEGG R00517

38. ATP:cytidine 5'-phosphotransferase, EC 2.7.1.-, 2.7.1.213, 2.7.1.48
   ATP + Cytidine <=> ADP + CMP + H+  (cytosol)
   Genes: SPICA_RS13855 and SPICA_RS08475
   KEGG R00513

39. UTP:cytidine 5'-phosphotransferase, EC 2.7.1.48
   UTP + Cytidine <=> UDP + CMP + H+  (cytosol)
   Genes: SPICA_RS08475 and SPICA_RS13855
   KEGG R00516

40. Cytidine aminohydrolase, EC 3.5.4.5
   H2O + H+ + Cytidine => NH3 + Uridine  (cytosol)
   Genes: SPICA_RS05285
   KEGG R01878

41. 2',3'-Cyclic UMP 3'-nucleotidohydrolase, EC 3.1.4.16
   H2O + 2',3'-Cyclic UMP => H+ + 3'-UMP  (cytosol)
   Genes: SPICA_RS09395
   KEGG R03538

42. hydrogen-carbonate:L-glutamine amido-ligase (ADP-forming, carbamate-phosphorylating), EC 6.3.5.5
   H2O + 2 ATP + L-Glutamine + H2CO3 => 2 ADP + Phosphate + L-Glutamate + 2 H+ + Carbamoylphosphate  (cytosol)
   Genes: SPICA_RS04450 and SPICA_RS04445
   KEGG R00575

43. Carbamoyl-phosphate:L-aspartate carbamoyltransferase, EC 2.1.3.2
   L-Aspartate + Carbamoylphosphate => Phosphate + H+ + N-Carbamoyl-L-aspartate  (cytosol)
   Genes: SPICA_RS12930 or SPICA_RS12935
   KEGG R01397

44. ATP:UDP phosphotransferase, EC 2.7.4.6
   ATP + UDP <=> ADP + UTP  (cytosol)
   Genes: SPICA_RS04235 and SPICA_RS02530
   KEGG R00156

45. UTP:L-glutamine amido-ligase (ADP-forming), EC 6.3.4.2
   H2O + ATP + L-Glutamine + UTP => ADP + Phosphate + L-Glutamate + CTP + 2 H+  (cytosol)
   Genes: SPICA_RS13985
   KEGG R00573

Genes: SPICA_RS07005, SPICA_RS08020, SPICA_RS02530, SPICA_RS04235, SPICA_RS00670, SPICA_RS09395, SPICA_RS05610, SPICA_RS05615, SPICA_RS05165, SPICA_RS12970, SPICA_RS15075, SPICA_RS13855, SPICA_RS08475, SPICA_RS05295, SPICA_RS02535, SPICA_RS06895, SPICA_RS06140, SPICA_RS08050, SPICA_RS05305, SPICA_RS07000, SPICA_RS13520, SPICA_RS13890, SPICA_RS07600, SPICA_RS13985, SPICA_RS12930, SPICA_RS12935, SPICA_RS04450, SPICA_RS04445, SPICA_RS10015, SPICA_RS03345, SPICA_RS05285, SPICA_RS11045, SPICA_RS03830, SPICA_RS01870, SPICA_RS06840, SPICA_RS04290, SPICA_RS04930